One subsystem of Aliivibrio_sp_A11_bc57_testmultiplegenomes (TheMEMOLab/SalmonMicrobialGenomeAtlas_SMGA), a genome-scale metabolic model of an organism or community that the file does not name: 21 reactions and 24 genes.
The model file names no subsystems; reactions are grouped by the subsystem or pathway that their identifiers have in BiGG, VMH, KEGG or MetaCyc, so a group may be only a fragment of its pathway.

1. phosphoenolpyruvate D arabinose 5 phosphate C 1 carboxyvinyltransferase phosphate hydrolysing 2 carboxy 2 oxoethyl forming, EC 2.5.1.55, 4.1.2.16
   H2O + Phosphoenolpyruvate + D-Arabinose 5-phosphate => Phosphate + 3-Deoxy-D-manno-octulosonate 8-phosphate  (cytosol)
   Genes: Aliivibrio_sp._A11_bc57__testmultiplegenomes.RAST.CDS.1469

2. 3 Deoxy D manno octulosonate 8 phosphate 8 phosphohydrolase, EC 3.1.3.45
   H2O + 3-Deoxy-D-manno-octulosonate 8-phosphate => Phosphate + 3-Deoxy-D-manno-2-octulosonate  (cytosol)
   Genes: Aliivibrio_sp._A11_bc57__testmultiplegenomes.RAST.CDS.1876

3. CTP 3 deoxy D manno octulosonate cytidylyltransferase, EC 2.7.7.38
   CTP + 3-Deoxy-D-manno-2-octulosonate => H+ + Diphosphate + CMP-3-deoxy-D-manno-octulosonate  (cytosol)
   Genes: Aliivibrio_sp._A11_bc57__testmultiplegenomes.RAST.CDS.3549

4. CMP 3 deoxy D manno oct 2 ulosonate lipid IVA 3 deoxy D manno oct 2 ulosonate transferase, EC 2.4.99.12
   CMP-3-deoxy-D-manno-octulosonate + 2,3,2'3'-Tetrakis(beta-hydroxymyristoyl)-D-glucosaminyl-1,6-beta-D-glucosamine 1,4'-bisphosphate <=> H+ + CMP + KDO-lipid IV(A)  (cytosol)
   Genes: Aliivibrio_sp._A11_bc57__testmultiplegenomes.RAST.CDS.2123

5. CMP 3 deoxy D manno oct 2 ulosonate KDO lipid IVA 3 deoxy D manno oct 2 ulosonate transferase, EC 2.4.99.13
   CMP-3-deoxy-D-manno-octulosonate + KDO-lipid IV(A) <=> H+ + CMP + KDO(2)-lipid IV(A)  (cytosol)
   Genes: Aliivibrio_sp._A11_bc57__testmultiplegenomes.RAST.CDS.2123

6. R05146, EC 2.3.1.-, 2.3.1.241
   KDO(2)-lipid IV(A) + Dodecanoyl-ACP (n-C12:0ACP) => ACP + KDO(2)-lipid IV(A) with laurate  (cytosol)
   Genes: Aliivibrio_sp._A11_bc57__testmultiplegenomes.RAST.CDS.3865 or Aliivibrio_sp._A11_bc57__testmultiplegenomes.RAST.CDS.2139

7. R05075, EC 2.3.1.-
   Myristoyl-ACP (n-C14:0ACP) + KDO(2)-lipid IV(A) with laurate => ACP + KDO(2)-lipid (A)  (cytosol)
   Genes: Aliivibrio_sp._A11_bc57__testmultiplegenomes.RAST.CDS.206

8. ATP KDO lipid IVA 3 deoxy alpha D manno oct 2 ulopyranose 4 phosphotransferase, EC 2.7.1.166
   ATP + KDO-lipid IV(A) => H+ + ADP + 4-O-Phospho-alpha-Kdo-(2->6)-lipid IVA  (cytosol)
   Genes: Aliivibrio_sp._A11_bc57__testmultiplegenomes.RAST.CDS.2124

9. D glycero beta D manno heptose 7 phosphate aldose ketose isomerase, EC 5.3.1.28
   Sedoheptulose 7-phosphate <=> D-Glycero-D-manno-heptose 7-phosphate  (cytosol)
   Genes: Aliivibrio_sp._A11_bc57__testmultiplegenomes.RAST.CDS.72

10. ATP D glycero beta D manno heptose 7 phosphate 1 phosphotransferase, EC 2.7.1.167
   ATP + D-Glycero-D-manno-heptose 7-phosphate => H+ + ADP + D-Glycero-D-manno-heptose 1,7-bisphosphate  (cytosol)
   Genes: Aliivibrio_sp._A11_bc57__testmultiplegenomes.RAST.CDS.2583 or Aliivibrio_sp._A11_bc57__testmultiplegenomes.RAST.CDS.2583

11. D glycero beta D manno heptose 1 7 bisphosphate 7 phosphohydrolase, EC 3.1.3.82
   H2O + D-Glycero-D-manno-heptose 1,7-bisphosphate => Phosphate + D-Glycero-D-manno-heptose 1-phosphate  (cytosol)
   Genes: Aliivibrio_sp._A11_bc57__testmultiplegenomes.RAST.CDS.1565

12. ATP D glycero beta D manno heptose 1 phosphate adenylyltransferase, EC 2.7.7.70
   ATP + D-Glycero-D-manno-heptose 1-phosphate => Diphosphate + ADP-D-glycero-D-manno-heptose  (cytosol)
   Genes: Aliivibrio_sp._A11_bc57__testmultiplegenomes.RAST.CDS.2583 or Aliivibrio_sp._A11_bc57__testmultiplegenomes.RAST.CDS.2583

13. ADP D glycero D manno heptose 6 epimerase, EC 5.1.3.20
   ADP-D-glycero-D-manno-heptose <=> ADP-L-glycero-D-manno-heptose  (cytosol)
   Genes: Aliivibrio_sp._A11_bc57__testmultiplegenomes.RAST.CDS.2116

14. 3 Hydroxytetradecanoly acyl carrier protein UDP N acetyl glucosamine 3 O 3 hydroxytetradecanoyltransferase, EC 2.3.1.129
   H+ + UDP-N-acetyl-D-glucosamine + (R)-3-Hydroxytetradecanoyl-[acyl-carrier protein] => UDP-3-O-(3-hydroxytetradecanoyl)-N-acetylglucosamine + ACP  (cytosol)
   Genes: Aliivibrio_sp._A11_bc57__testmultiplegenomes.RAST.CDS.54 or (Aliivibrio_sp._A11_bc57__testmultiplegenomes.RAST.CDS.300 or Aliivibrio_sp._A11_bc57__testmultiplegenomes.RAST.CDS.1394 or Aliivibrio_sp._A11_bc57__testmultiplegenomes.RAST.CDS.1395 or Aliivibrio_sp._A11_bc57__testmultiplegenomes.RAST.CDS.271)

15. UDP 3 O 3R 3 hydroxymyristoyl N acetylglucosamine amidohydrolase, EC 3.5.1.108
   H2O + UDP-3-O-(3-hydroxytetradecanoyl)-N-acetylglucosamine <=> Acetate + UDP-3-O-(3-hydroxytetradecanoyl)-D-glucosamine  (cytosol)
   Genes: Aliivibrio_sp._A11_bc57__testmultiplegenomes.RAST.CDS.2620

16. 3R 3 hydroxymyristoyl acyl carrier protein UDP 3 O 3R 3 hydroxymyristoyl alpha D glucosamine N acetyltransferase, EC 2.3.1.191
   UDP-3-O-(3-hydroxytetradecanoyl)-D-glucosamine + (R)-3-Hydroxytetradecanoyl-[acyl-carrier protein] => UDP-2,3-bis(3-hydroxytetradecanoyl)glucosamine + ACP  (cytosol)
   Genes: Aliivibrio_sp._A11_bc57__testmultiplegenomes.RAST.CDS.2904 or Aliivibrio_sp._A11_bc57__testmultiplegenomes.RAST.CDS.52

17. UDP 2 3 bis3R 3 hydroxymyristoyl alpha D glucosamine 2 3 bis3R 3 hydroxymyristoyl beta D glucosaminyl 1 phosphate phosphohydrolase, EC 3.6.1.54
   H2O + UDP-2,3-bis(3-hydroxytetradecanoyl)glucosamine => 2 H+ + UMP + 2,3-Bis(3-hydroxytetradecanoyl)-beta-D-glucosaminyl 1-phosphate  (cytosol)
   Genes: Aliivibrio_sp._A11_bc57__testmultiplegenomes.RAST.CDS.419

18. UDP 2 3 bis3 hydroxytetradecanoylglucosamine 2 3 bis 3 hydroxytetradecanoyl alpha D glucosaminyl 1 phosphate 2 3 bis3 hydroxytetradecanoyl glucosaminyltransferase, EC 2.4.1.182
   UDP-2,3-bis(3-hydroxytetradecanoyl)glucosamine + 2,3-Bis(3-hydroxytetradecanoyl)-beta-D-glucosaminyl 1-phosphate <=> UDP + Lipid A Disaccharide  (cytosol)
   Genes: Aliivibrio_sp._A11_bc57__testmultiplegenomes.RAST.CDS.55

19. ATP 2 3 2 3 tetrakis3 hydroxytetradecanoyl D glucosaminyl beta D 1 6 glucosaminyl alpha phosphate 4 O phosphotransferase, EC 2.7.1.130
   ATP + Lipid A Disaccharide => H+ + ADP + 2,3,2'3'-Tetrakis(beta-hydroxymyristoyl)-D-glucosaminyl-1,6-beta-D-glucosamine 1,4'-bisphosphate  (cytosol)
   Genes: Aliivibrio_sp._A11_bc57__testmultiplegenomes.RAST.CDS.3547

20. D glycero alpha D manno heptose 7 phosphate aldose ketose isomerase, EC 5.3.1.28
   Sedoheptulose 7-phosphate <=> (5R)-5-[(1R)-1-hydroxy-2-(phosphonatooxy)ethyl]-alpha-D-lyxopyranose  (cytosol)
   Genes: Aliivibrio_sp._A11_bc57__testmultiplegenomes.RAST.CDS.72

21. GTP D glycero alpha D manno heptose 1 phosphate guanylyltransferase, EC 2.7.7.71
   GTP + 1-O-phosphonato-D-glycero-alpha-D-manno-heptopyranose <=> Diphosphate + GDP-D-alpha-D-heptose  (cytosol)
   Genes: Aliivibrio_sp._A11_bc57__testmultiplegenomes.RAST.CDS.2091

Genes: Aliivibrio_sp._A11_bc57__testmultiplegenomes.RAST.CDS.1469, Aliivibrio_sp._A11_bc57__testmultiplegenomes.RAST.CDS.1876, Aliivibrio_sp._A11_bc57__testmultiplegenomes.RAST.CDS.3549, Aliivibrio_sp._A11_bc57__testmultiplegenomes.RAST.CDS.419, Aliivibrio_sp._A11_bc57__testmultiplegenomes.RAST.CDS.2620, Aliivibrio_sp._A11_bc57__testmultiplegenomes.RAST.CDS.55, Aliivibrio_sp._A11_bc57__testmultiplegenomes.RAST.CDS.3547, Aliivibrio_sp._A11_bc57__testmultiplegenomes.RAST.CDS.2123, Aliivibrio_sp._A11_bc57__testmultiplegenomes.RAST.CDS.2116, Aliivibrio_sp._A11_bc57__testmultiplegenomes.RAST.CDS.2583, Aliivibrio_sp._A11_bc57__testmultiplegenomes.RAST.CDS.72, Aliivibrio_sp._A11_bc57__testmultiplegenomes.RAST.CDS.1565, Aliivibrio_sp._A11_bc57__testmultiplegenomes.RAST.CDS.2904, Aliivibrio_sp._A11_bc57__testmultiplegenomes.RAST.CDS.52, Aliivibrio_sp._A11_bc57__testmultiplegenomes.RAST.CDS.54, Aliivibrio_sp._A11_bc57__testmultiplegenomes.RAST.CDS.300, Aliivibrio_sp._A11_bc57__testmultiplegenomes.RAST.CDS.1394, Aliivibrio_sp._A11_bc57__testmultiplegenomes.RAST.CDS.1395, Aliivibrio_sp._A11_bc57__testmultiplegenomes.RAST.CDS.271, Aliivibrio_sp._A11_bc57__testmultiplegenomes.RAST.CDS.206, Aliivibrio_sp._A11_bc57__testmultiplegenomes.RAST.CDS.3865, Aliivibrio_sp._A11_bc57__testmultiplegenomes.RAST.CDS.2139, Aliivibrio_sp._A11_bc57__testmultiplegenomes.RAST.CDS.2124, Aliivibrio_sp._A11_bc57__testmultiplegenomes.RAST.CDS.2091

Subsystem: Lipopolysaccharide biosynthesis